One subsystem of Model Exported from COBRA Toolbox (francescodc87/Multi-omics-study-of-Planobispora-rosea), a genome-scale metabolic model of an organism or community that the file does not name: 8 reactions and 10 genes.
The model file names no subsystems; reactions are grouped by the subsystem or pathway that their identifiers have in BiGG, VMH, KEGG or MetaCyc, so a group may be only a fragment of its pathway.

- 2-Methylprop-2-enoyl-CoA + H2O → (S)-3-Hydroxyisobutyryl-CoA in the cytoplasm. 3-hydroxyacyl-CoA dehydratase (3-hydroxyisobutyryl-CoA) (EC 4.2.1.17), encoded by COBRAProtein84 [EV45_RS25465].
- 3-Methylbut-2-enoyl-CoA + ATP + Bicarbonate → 3-Methylglutaconyl-CoA + ADP + H+ + Phosphate in the cytoplasm. methylcrotonoyl-CoA carboxylase (EC 6.4.1.4), encoded by COBRAProtein904 [EV45_RS24250] and COBRAProtein701 [EV45_RS24245].
- 3-Methylglutaconyl-CoA + H2O ⇌ Hydroxymethylglutaryl-CoA in the cytoplasm. methylglutaconyl-CoA hydratase (EC 4.2.1.18), no gene assigned.
- 3-Methyl-2-oxobutanoate + CoA + NAD+ → CO2 + Isobutyryl-CoA + NADH in the cytoplasm. 2-oxoisovalerate dehydrogenase (acylating; 3-methyl-2-oxobutanoate) (EC 1.2.1.25), encoded by ((COBRAProtein1233 [EV45_RS34855] and COBRAProtein1236 [EV45_RS34860]) or (COBRAProtein1233 [EV45_RS34855] and COBRAProtein1236 [EV45_RS34860])) and (COBRAProtein578 [EV45_RS34850] or COBRAProtein578 [EV45_RS34850]) and (COBRAProtein309 [EV45_RS17775] or COBRAProtein310 [EV45_RS12375] or COBRAProtein312 [EV45_RS04960]).
- (S)-3-Methyl-2-oxopentanoate + CoA + NAD+ → 2-Methylbutanoyl-CoA + CO2 + NADH in the cytoplasm. 2-oxoisovalerate dehydrogenase (acylating; 3-methyl-2-oxopentanoate) (EC 1.2.1.25), encoded by ((COBRAProtein1233 [EV45_RS34855] and COBRAProtein1236 [EV45_RS34860]) or (COBRAProtein1233 [EV45_RS34855] and COBRAProtein1236 [EV45_RS34860])) and (COBRAProtein578 [EV45_RS34850] or COBRAProtein578 [EV45_RS34850]) and (COBRAProtein309 [EV45_RS17775] or COBRAProtein310 [EV45_RS12375] or COBRAProtein312 [EV45_RS04960]).
- 2-Methylbutanoyl-CoA + FAD → trans-2-Methylbut-2-enoyl-CoA + FADH2 in the cytoplasm. acyl-CoA dehydrogenase (2-Methyl-butanoyl-CoA) (EC 1.3.99.2), encoded by COBRAProtein1210 [EV45_RS24235].
- trans-2-Methylbut-2-enoyl-CoA + H2O → (S)-3-Hydroxy-2-methylbutyryl-CoA in the cytoplasm. 2-Methylprop-2-enoyl-CoA (2-Methylbut-2-enoyl-CoA) (EC 4.2.1.17), encoded by COBRAProtein84 [EV45_RS25465].
- (S)-3-Hydroxy-2-methylbutyryl-CoA + NAD+ ⇌ 2-Methyl-3-acetoacetyl-CoA + H+ + NADH in the cytoplasm. 3-hydroxyacyl-CoA dehydrogenase (2-Methylacetoacetyl-CoA) (EC 1.1.1.35), encoded by COBRAProtein84 [EV45_RS25465].

Subsystem: Valine, leucine and isoleucine degradation